BOM_ss5_draft (dr-richard-barker/Myco_tissue_RNAseq): purine deoxyribonucleosides degradation I
Organism: an organism or community that the file does not name
3 reactions and 1 gene.
The model file names no subsystems; reactions are grouped by the subsystem or pathway that their identifiers have in BiGG, VMH, KEGG or MetaCyc, so a group may be only a fragment of its pathway.

1. DEOXYADENPHOSPHOR-RXN (rxn19453), EC 2.4.2.1
   deoxyribose 1-phosphate + Adenine => Phosphate + Deoxyadenosine  (cytosol)
   Genes: KAN1672163.1

2. DEOXYGUANPHOSPHOR-RXN (rxn19455), EC 2.4.2.1
   Guanine + deoxyribose 1-phosphate => Phosphate + Deoxyguanosine  (cytosol)
   Genes: KAN1672163.1

3. DEOXYINOPHOSPHOR-RXN (rxn19457), EC 2.4.2.1
   HYXN + deoxyribose 1-phosphate => Phosphate + Deoxyinosine  (cytosol)
   Genes: KAN1672163.1